Serotonin and melatonin biosynthesis in Homo sapiens
Subsystem of blankName (saracardoso/Metabolic_Models), a genome-scale metabolic model of Homo sapiens. It holds 13 reactions and 29 genes.

- O2 + tetrahydrobiopterin + tryptophan -> 4alpha-hydroxytetrahydrobiopterin + 5-hydroxy-L-tryptophan in the cytosol. MAR04537 (EC 1.14.16.4), encoded by TPH1 or TPH2.
- 5-hydroxy-L-tryptophan + H+ -> CO2 + serotonin in the cytosol. MAR04545 (EC 4.1.1.28), encoded by DDC. PMID 11513473.
- acetyl-CoA + serotonin -> CoA + H+ + N-acetyl-serotonin in the cytosol. MAR04546 (EC 2.3.1.87), encoded by AANAT.
- N-acetyl-serotonin + SAM -> H+ + melatonin + SAH in the cytosol. MAR04547 (EC 2.1.1.4), encoded by ASMT.
- 6-hydroxymelatonin + H+ <-> hydroxide + melatonin in the cytosol. MAR04548 (EC 1.14.14.1), encoded by CYP1B1 or CYP1A1 or CYP1A2. PMID 12044950.
- hydroxide + melatonin <-> melatonin radical in the cytosol. MAR04552, no gene assigned. PMID 12044950.
- cyclic-3-hydroxymelatonin + H2O <-> hydroxide + melatonin radical in the cytosol. MAR04553, no gene assigned. PMID 12044950.
- melatonin + O2 -> formyl-N-acetyl-5-methoxykynurenamine in the cytosol. MAR04550 (EC 1.13.11.52), encoded by IDO1 or IDO2. PMID 12044950, 12044950.
- H2O + O2 + serotonin -> 5-hydroxyindoleacetaldehyde + H+ + H2O2 + NH3 in the cytosol. MAR04558 (EC 1.4.3.4), encoded by MAOB or MAOA.
- 5-hydroxyindoleacetaldehyde + H2O + NAD+ -> 5-hydroxyindoleacetate + 2 H+ + NADH in the cytosol. MAR04559 (EC 1.2.1.3), encoded by ALDH3A2 or ALDH2 or ALDH1B1 or ALDH9A1 or ALDH7A1. PMID 8155713, 8605195.
- 5-hydroxyindoleacetaldehyde + H2O + O2 -> 5-hydroxyindoleacetate + H+ + H2O2 in the cytosol. MAR04560 (EC 1.2.3.1), encoded by AOX1. PMID 11569919, 16143537.
- 5-hydroxyindoleacetaldehyde + H+ + NADPH <-> 5-hydroxytryptophol + NADP+ in the cytosol. MAR04561 (EC 1.1.1.1), encoded by ADHFE1 or ADH6 or ADH1A or ADH7 or ADH1B or ADH5 or ADH4 or ADH1C. PMID 10336614, 10336614, 10336614.
- 5-hydroxytryptophol + SAM -> 5-methoxytryptophol + H+ + SAH in the cytosol. MAR04563 (EC 2.1.1.6), encoded by COMT or LRRC51 or TOMT. PMID 7743212, 11821057.

Genes: TPH1, TPH2, DDC, AANAT, ASMT, CYP1B1, CYP1A1, CYP1A2, IDO1, IDO2, MAOB, MAOA, ALDH3A2, ALDH2, ALDH1B1, ALDH9A1, ALDH7A1, AOX1, ADHFE1, ADH6, ADH1A, ADH7, ADH1B, ADH5, ADH4, ADH1C, COMT, LRRC51, TOMT